# Flavin Biosynthesis (SMP0465730)

Organism: Helicobacter canadensis MIT 98-5491
Category: Metabolite Pathway / Metabolic
Propagated by homology from SMP0001985

## Summary
The process of flavin biosynthesis starts with GTP being metabolized by interacting with 3 molecules of water through a GTP cyclohydrolase resulting in a release of formic acid, a pyrophosphate, two hydrog ions and 2,5-diamino-6-(5-phospho-D-ribosylamino)pyrimidin-4(3H)-one or 2,5-Diamino-6-hydroxy-4-(5-phosphoribosylamino)pyrimidine. Either of these compounds interacts with a water molecule and a hydrogen ion through a fused diaminohydroxyphosphoribosylaminopyrimidine deaminase / 5-amino-6-(5-phosphoribosylamino)uracil reductase resulting in an ammonium and 5-amino-6-(5-phospho-D-ribosylamino)uracil. This compound then interacts with a hydrogen ion through a NADPH dependent fused diaminohydroxyphosphoribosylaminopyrimidine deaminase / 5-amino-6-(5-phosphoribosylamino)uracil reductase resulting in the release of a NADP and a 5-amino-6-(5-phospho-D-ribitylamino)uracil. This compound then interacts with a water molecule through a 5-amino-6-(5-phospho-D-ribitylamino)uracil phosphatase resulting in a release of a phosphate, and a 5-amino-6-(D-ribitylamino)uracil. D-ribulose 5-phosphate interacts with a3,4-dihydroxy-2-butanone 4-phosphate synthase resulting in the release of formic acid, a hydrogen ion and 1-deoxy-L-glycero-tetrulose 4-phosphate. A 5-amino-6-(D-ribitylamino)uracil and 1-deoxy-L-glycero-tetrulose 4-phosphate interact through a 6,7-dimethyl-8-ribityllumazine synthase resulting in the release of 2 water molecules, a phosphate, a hydrogen ion and a 6,7-dimethyl-8-(1-D-ribityl)lumazine. The latter compound then interacts with a hydrogen ion through a riboflavin synthase resulting in the release of a riboflavin and a 5-amino-6-(d-ribitylamino)uracil. The riboflavin is then phosphorylated through an ATP dependent riboflavin kinase resulting in the release of a ADP, a hydrogen ion and a FLAVIN MONONUCLEOTIDE. The flavin mononucleotide interad with a hydrogen ion and an ATP through the riboflavin kinase resulting in the release of a pyrophosphate and Flavin Adenine dinucleotide. This compound is then exported into the periplasm through a FMN/FAD exporter.